Citric Acid Cycle in Saccharomyces cerevisiae S288C
Subsystem of 160422_test (tlawrence3/Tasmanian-Devil), a genome-scale metabolic model of Saccharomyces cerevisiae S288C. It holds 13 reactions and 20 genes.
The model file names no subsystems; reactions are grouped by the subsystem or pathway that their identifiers have in BiGG, VMH, KEGG or MetaCyc, so a group may be only a fragment of its pathway.

- Citrate ⇌ Isocitrate in the cytosol. Aconitate hydratase (EC 4.2.1.3), encoded by ACO1.
- Isocitrate + NADP+ → 2_Oxoglutarate + CO2 + Nicotinamide adenine dinucleotide phosphate reduced in the cytosol. R_ICDHy, encoded by IDP2.
- 2_Oxoglutarate + H + Lipoamide ⇌ CO2 + S_Succinyldihydrolipoamide in the mitochondrion. Oxoglutarate dehydrogenase  lipoamide (EC 1.2.4.2), encoded by KGD1 and KGD2 and LPD1.
- Coenzyme_A + S_Succinyldihydrolipoamide → Dihydrolipoamide + Succinyl_CoA in the mitochondrion. Oxoglutarate dehydrogenase  dihydrolipoamide S succinyltransferase (EC 2.3.1.61), encoded by KGD1 and KGD2 and LPD1.
- ATP + Coenzyme_A + Succinate ⇌ ADP + Phosphate + Succinyl_CoA in the mitochondrion. Succinate  CoA ligase  ADP forming (EC 6.2.1.5), encoded by LSC2 and LSC1.
- Fumarate + H2O ⇌ L_Malate in the cytosol. Fumarase (EC 4.2.1.2), encoded by FUM1.
- L_Malate + NAD+ ⇌ H + Nicotinamide adenine dinucleotide reduced + Oxaloacetate in the cytosol. Malate dehydrogenase (EC 1.1.1.299, 1.1.1.37), encoded by MDH2.
- FAD + Succinate ⇌ FADH2 + Fumarate in the mitochondrion. Succinate dehydrogenase (EC 1.3.5.1), encoded by (SDH3 and SDH1 and SDH2 and SHH4) or (SDH4 and SDH1 and SDH2 and SHH3) or (SDH4 and SDH9 and SDH3 and SDH2) or (SDH4 and SDH3 and SDH1 and SDH2).
- Fumarate + H2O ⇌ L_Malate in the mitochondrion. Fumarase  mitochondrial (EC 4.2.1.2), encoded by FUM1.
- L_Malate + NAD+ ⇌ H + Nicotinamide adenine dinucleotide reduced + Oxaloacetate in the mitochondrion. Malate dehydrogenase  mitochondrial (EC 1.1.1.299, 1.1.1.37), encoded by MDH1.
- Acetyl_CoA + H2O + Oxaloacetate → Citrate + Coenzyme_A + H in the mitochondrion. Citrate synthase (EC 2.3.3.1, 2.3.3.16, 2.3.3.3), encoded by CIT1 or CIT3.
- Citrate ⇌ Isocitrate in the mitochondrion. Aconitate hydratase (EC 4.2.1.3), encoded by ACO1 or ACO2.
- Ubiquinone_6 + Succinate ⇌ Fumarate + Ubiquinol_6 in the mitochondrion. Succinate dehydrogenase  ubiquinone 6   mitochondrial (EC 1.3.5.1), encoded by (SDH4 and SDH3 and SDH1 and SDH2) or (SDH3 and SDH1 and SDH2 and SHH4) or (SDH4 and SDH1 and SDH2 and SHH3) or (SDH4 and SDH9 and SDH3 and SDH2).